Pathway: Toluene degradation - Stutzerimonas stutzeri 28a24
KEGG pathway pstt00623
Organism: Stutzerimonas stutzeri 28a24 (Prokaryotes > Bacteria > other Gammaproteobacteria > Stutzerimonas)
Genes are placed on KEGG's reference pathway by orthology. The organism may not use every step.
Only part of this genome's gene assignments is listed here.
Class: Metabolism > Xenobiotics biodegradation and metabolism

[Reactions]
3-Chloro-2-methyldienelactone => 3-Chloro-2-methylmaleylacetate. 3-Chloro-2-methyldienelactone + H2O <=> 3-Chloro-2-methylmaleylacetate (R09220, EC 3.1.1.45). Catalysed by carboxymethylenebutenolidase: CH92_01865, CH92_15830.
2-Chloro-5-methyl-cis-dienelactone => 2-Chloro-5-methylmaleylacetate. 2-Chloro-5-methyl-cis-dienelactone + H2O <=> 2-Chloro-5-methylmaleylacetate (R09222, EC 3.1.1.45). Catalysed by carboxymethylenebutenolidase: CH92_01865, CH92_15830.
